Transport, Inner Membrane in Lactobacillus gasseri ATCC 33323 JCM 1131
Subsystem of EMBL GEMs Lactobacillus gasseri ATCC 33323 JCM 1131, a genome-scale metabolic model of Lactobacillus gasseri ATCC 33323 JCM 1131. It holds 60 reactions and 21 genes.
The model file names no subsystems; reactions are grouped by the subsystem or pathway that their identifiers have in BiGG, VMH, KEGG or MetaCyc, so a group may be only a fragment of its pathway.

1. 1,2 diacylglycerol transport via flipping (periplasm to cytoplasm, n-C14:0)
   1,2-Diacyl-sn-glycerol (ditetradecanoyl, n-C14:0) [periplasm] -> 1,2-Diacyl-sn-glycerol (ditetradecanoyl, n-C14:0) [cytosol]

2. 2-Acyl-sn-glycero-3-phosphatidate (n-C12:0) transporter via facilitated diffusion (periplasm)
   2-dodecanoyl-sn-glycerol 3-phosphate [periplasm] -> 2-dodecanoyl-sn-glycerol 3-phosphate [cytosol]

3. 2-Acyl-sn-glycero-3-phosphatidate (n-C16:0) transporter via facilitated diffusion (periplasm)
   2-hexadecanoyl-sn-glycerol 3-phosphate [periplasm] -> 2-hexadecanoyl-sn-glycerol 3-phosphate [cytosol]

4. 2-Acyl-sn-glycero-3-phosphatidate (n-C18:0) transporter via facilitated diffusion (periplasm)
   2-octadecanoyl-sn-glycerol 3-phosphate [periplasm] -> 2-octadecanoyl-sn-glycerol 3-phosphate [cytosol]

5. 2-Acyl-sn-glycero-3-phosphatidate (n-C18:1) transporter via facilitated diffusion (periplasm)
   2-octadec-11-enoyl-sn-glycerol 3-phosphate [periplasm] -> 2-octadec-11-enoyl-sn-glycerol 3-phosphate [cytosol]

6. 2-Acyl-sn-glycero-3-phosphoethanolamine (n-C12:0) transporter via facilitated diffusion (periplasm)
   2-Acyl-sn-glycero-3-phosphoethanolamine (n-C12:0) [periplasm] -> 2-Acyl-sn-glycero-3-phosphoethanolamine (n-C12:0) [cytosol]

7. 2-Acyl-sn-glycero-3-phosphoethanolamine (n-C14:0) transporter via facilitated diffusion (periplasm)
   2-Acyl-sn-glycero-3-phosphoethanolamine (n-C14:0) [periplasm] -> 2-Acyl-sn-glycero-3-phosphoethanolamine (n-C14:0) [cytosol]

8. 2-Acyl-sn-glycero-3-phosphoethanolamine (n-C14:1) transporter via facilitated diffusion (periplasm)
   2-Acyl-sn-glycero-3-phosphoethanolamine (n-C14:1) [periplasm] -> 2-Acyl-sn-glycero-3-phosphoethanolamine (n-C14:1) [cytosol]

9. 2-Acyl-sn-glycero-3-phosphoethanolamine (n-C16:0) transporter via facilitated diffusion (periplasm)
   2-Acyl-sn-glycero-3-phosphoethanolamine (n-C16:0) [periplasm] -> 2-Acyl-sn-glycero-3-phosphoethanolamine (n-C16:0) [cytosol]

10. 2-Acyl-sn-glycero-3-phosphoethanolamine (n-C16:1) transporter via facilitated diffusion (periplasm)
   2-Acyl-sn-glycero-3-phosphoethanolamine (n-C16:1) [periplasm] -> 2-Acyl-sn-glycero-3-phosphoethanolamine (n-C16:1) [cytosol]

11. 2-Acyl-sn-glycero-3-phosphoethanolamine (n-C18:0) transporter via facilitated diffusion (periplasm)
   2-Acyl-sn-glycero-3-phosphoethanolamine (n-C18:0) [periplasm] -> 2-Acyl-sn-glycero-3-phosphoethanolamine (n-C18:0) [cytosol]

12. 2-Acyl-sn-glycero-3-phosphoethanolamine (n-C18:1) transporter via facilitated diffusion (periplasm)
   2-Acyl-sn-glycero-3-phosphoethanolamine (n-C18:1) [periplasm] -> 2-Acyl-sn-glycero-3-phosphoethanolamine (n-C18:1) [cytosol]

13. 2-Acyl-sn-glycero-3-phosphoglycerol (n-C16:1) transporter via facilitated diffusion (periplasm)
   2-Acyl-sn-glycero-3-phosphoglycerol (n-C16:1) [periplasm] -> 2-Acyl-sn-glycero-3-phosphoglycerol (n-C16:1) [cytosol]

14. 2-Acyl-sn-glycero-3-phosphoglycerol (n-C18:0) transporter via facilitated diffusion (periplasm)
   2-Acyl-sn-glycero-3-phosphoglycerol (n-C18:0) [periplasm] -> 2-Acyl-sn-glycero-3-phosphoglycerol (n-C18:0) [cytosol]

15. 2-Acyl-sn-glycero-3-phosphoglycerol (n-C18:1) transporter via facilitated diffusion (periplasm)
   2-Acyl-sn-glycero-3-phosphoglycerol (n-C18:1) [periplasm] -> 2-Acyl-sn-glycero-3-phosphoglycerol (n-C18:1) [cytosol]

16. 3OXOADPt LPAREN pp RPAREN
   H+ [periplasm] + 3-Oxoadipate [periplasm] <-> H+ [cytosol] + 3-Oxoadipate [cytosol]

17. 4 hydroxyphenylacetate transport in via proton symport periplasm
   H+ [periplasm] + 4-Hydroxyphenylacetate [periplasm] -> H+ [cytosol] + 4-Hydroxyphenylacetate [cytosol]
   Genes: LGAS_RS00555 [WP_003647971_1]

18. N-acetylmuramate transport via PEP:Pyr PTS (periplasm)
   Phosphoenolpyruvate [cytosol] + N-Acetylmuramate [periplasm] -> N-acetylmuramate 6-phosphate [cytosol] + Pyruvate [cytosol]

19. Adenosine transport in via proton symport (periplasm)
   Adenosine [periplasm] + H+ [periplasm] <-> Adenosine [cytosol] + H+ [cytosol]

20. Aminoimidazole riboside facilitated transport periplasm
   Aminoimidazole-riboside [periplasm] <-> Aminoimidazole-riboside [cytosol]

21. L-alanine transport in via proton symport (periplasm)
   L-Alanine [periplasm] + H+ [periplasm] -> L-Alanine [cytosol] + H+ [cytosol]
   Genes: LGAS_RS07680 [WP_003657440_1] or LGAS_RS08800 [WP_025012245_1]

22. Arginine/agmatine antiport (periplasm)
   Agmatine [cytosol] + L-Arginine [periplasm] <-> L-Arginine [cytosol] + Agmatine [periplasm]

23. Arginine/ornithine antiporter (periplasm)
   Ornithine [cytosol] + L-Arginine [periplasm] <-> L-Arginine [cytosol] + Ornithine [periplasm]

24. Putrescine/ornithine antiporter (periplasm)
   Ornithine [cytosol] + Putrescine [periplasm] <-> Putrescine [cytosol] + Ornithine [periplasm]

25. Beta-alanine transport in via proton symport (periplasm)
   Beta-Alanine [periplasm] + H+ [periplasm] -> Beta-Alanine [cytosol] + H+ [cytosol]
   Genes: LGAS_RS07680 [WP_003657440_1] or LGAS_RS08800 [WP_025012245_1]

26. Cellobiose transport via PEPPyr PTS
   Phosphoenolpyruvate [cytosol] + Cellobiose [extracellular space] -> Pyruvate [cytosol] + 6pgg c [cytosol]
   Genes: (LGAS_RS07020 [WP_003646899_1] and LGAS_RS06685 [WP_003646961_1] and ptsP [WP_003646962_1]) or (LGAS_RS07020 [WP_003646899_1] and LGAS_RS06685 [WP_003646961_1] and ptsP [WP_003646962_1] and LGAS_RS00950 [WP_003647908_1] and LGAS_RS00940 [WP_003647909_1])

27. L-carnitine outward transport (H+ antiport)
   L-Carnitine [periplasm] + H+ [periplasm] <-> L-Carnitine [cytosol] + H+ [cytosol]

28. L-cysteine export via ABC system (cytoplasm to periplasm), EC 3.6.3.21
   ATP [cytosol] + L-Cysteine [cytosol] + H2O [cytosol] -> ADP [cytosol] + H+ [cytosol] + Phosphate [cytosol] + L-Cysteine [periplasm]
   Genes: cydD [WP_003657391_1] and cydC [WP_011678998_1]

29. D-alanine transport in via proton symport (periplasm)
   D-Alanine [periplasm] + H+ [periplasm] -> D-Alanine [cytosol] + H+ [cytosol]
   Genes: LGAS_RS07680 [WP_003657440_1] or LGAS_RS08800 [WP_025012245_1]

30. D-arabinose transport via proton antiport (periplasm)
   H+ [periplasm] + D Arabinose [cytosol] -> H+ [cytosol] + D Arabinose [periplasm]
   Genes: LGAS_RS08750 [WP_003655371_1]

31. D-serine transport in via proton symport (periplasm)
   H+ [periplasm] + D-Serine [periplasm] -> H+ [cytosol] + D-Serine [cytosol]
   Genes: LGAS_RS07680 [WP_003657440_1] or LGAS_RS08800 [WP_025012245_1]

32. Iron (II) transport via ABC system (GTP) (periplasm)
   GTP [cytosol] + H2O [cytosol] + Fe2+ [periplasm] -> Fe2+ [cytosol] + GDP [cytosol] + H+ [cytosol] + Phosphate [cytosol]
   Genes: era [WP_003656193_1]

33. Iron (III) transport via ABC system (GTP) (periplasm)
   GTP [cytosol] + H2O [cytosol] + Fe3+ [periplasm] -> Fe3+ [cytosol] + GDP [cytosol] + H+ [cytosol] + Phosphate [cytosol]
   Genes: era [WP_003656193_1]

34. L-glutamate transport via proton symport, reversible (periplasm)
   L-Glutamate [periplasm] + H+ [periplasm] <-> L-Glutamate [cytosol] + H+ [cytosol]

35. 4-aminobutyrate/glutamate antiport (periplasm)
   4-Aminobutanoate [cytosol] + L-Glutamate [periplasm] <-> L-Glutamate [cytosol] + 4-Aminobutanoate [periplasm]
   Genes: WP_011678723.1

36. 4-aminobutyrate transport in via proton symport (periplasm)
   4-Aminobutanoate [periplasm] + H+ [periplasm] -> 4-Aminobutanoate [cytosol] + H+ [cytosol]

37. Glycine transport in via proton symport (periplasm)
   Glycine [periplasm] + H+ [periplasm] -> Glycine [cytosol] + H+ [cytosol]
   Genes: LGAS_RS07680 [WP_003657440_1] or LGAS_RS08800 [WP_025012245_1]

38. H2O transport via diffusion (periplasm)
   H2O [periplasm] <-> H2O [cytosol]
   Genes: none (spontaneous)

39. Phosphatidate transport via ABC system (n-C12:0, periplasm)
   ATP [cytosol] + H2O [cytosol] + 1,2-didodecanoyl-sn-glycerol 3-phosphate [cytosol] -> ADP [cytosol] + H+ [cytosol] + Phosphate [cytosol] + 1,2-didodecanoyl-sn-glycerol 3-phosphate [periplasm]
   Genes: LGAS_RS08530 [WP_003646661_1] or LGAS_RS02595 [WP_021314908_1]

40. Phosphatidate transport via ABC system (n-C14:0, periplasm)
   ATP [cytosol] + H2O [cytosol] + 1,2-ditetradecanoyl-sn-glycerol 3-phosphate [cytosol] -> ADP [cytosol] + H+ [cytosol] + Phosphate [cytosol] + 1,2-ditetradecanoyl-sn-glycerol 3-phosphate [periplasm]
   Genes: LGAS_RS08530 [WP_003646661_1] or LGAS_RS02595 [WP_021314908_1]

41. Phosphatidate transport via ABC system (n-C16:0, periplasm)
   ATP [cytosol] + H2O [cytosol] + 1,2-dihexadecanoyl-sn-glycerol 3-phosphate [cytosol] -> ADP [cytosol] + H+ [cytosol] + Phosphate [cytosol] + 1,2-dihexadecanoyl-sn-glycerol 3-phosphate [periplasm]
   Genes: LGAS_RS08530 [WP_003646661_1] or LGAS_RS02595 [WP_021314908_1]

42. Phosphatidate transport via ABC system (n-C18:0, periplasm)
   ATP [cytosol] + H2O [cytosol] + 1,2-dioctadecanoyl-sn-glycerol 3-phosphate [cytosol] -> ADP [cytosol] + H+ [cytosol] + Phosphate [cytosol] + 1,2-dioctadecanoyl-sn-glycerol 3-phosphate [periplasm]
   Genes: LGAS_RS08530 [WP_003646661_1] or LGAS_RS02595 [WP_021314908_1]

43. Phosphatidate transport via ABC system (n-C18:1, periplasm)
   ATP [cytosol] + H2O [cytosol] + 1,2-dioctadec-11-enoyl-sn-glycerol 3-phosphate [cytosol] -> ADP [cytosol] + H+ [cytosol] + Phosphate [cytosol] + 1,2-dioctadec-11-enoyl-sn-glycerol 3-phosphate [periplasm]
   Genes: LGAS_RS08530 [WP_003646661_1] or LGAS_RS02595 [WP_021314908_1]

44. Phosphatidylethanolamine transport via ABC system (n-C12:0, periplasm)
   ATP [cytosol] + H2O [cytosol] + Phosphatidylethanolamine (didodecanoyl, n-C12:0) [cytosol] -> ADP [cytosol] + H+ [cytosol] + Phosphate [cytosol] + Phosphatidylethanolamine (didodecanoyl, n-C12:0) [periplasm]
   Genes: LGAS_RS08530 [WP_003646661_1] or LGAS_RS03915 [WP_003647495_1] or LGAS_RS02595 [WP_021314908_1]

45. Phosphatidylethanolamine transport via ABC system (n-C14:0, periplasm)
   ATP [cytosol] + H2O [cytosol] + Phosphatidylethanolamine (ditetradecanoyl, n-C14:0) [cytosol] -> ADP [cytosol] + H+ [cytosol] + Phosphate [cytosol] + Phosphatidylethanolamine (ditetradecanoyl, n-C14:0) [periplasm]
   Genes: LGAS_RS08530 [WP_003646661_1] or LGAS_RS02595 [WP_021314908_1]

46. Phosphatidylethanolamine transport via ABC system (n-C14:1, periplasm)
   ATP [cytosol] + H2O [cytosol] + Phosphatidylethanolamine (ditetradec-7-enoyl, n-C14:1) [cytosol] -> ADP [cytosol] + H+ [cytosol] + Phosphate [cytosol] + Phosphatidylethanolamine (ditetradec-7-enoyl, n-C14:1) [periplasm]
   Genes: LGAS_RS08530 [WP_003646661_1] or LGAS_RS02595 [WP_021314908_1]

47. Phosphatidylethanolamine transport via ABC system (n-C16:0, periplasm)
   ATP [cytosol] + H2O [cytosol] + Phosphatidylethanolamine (dihexadecanoyl, n-C16:0) [cytosol] -> ADP [cytosol] + H+ [cytosol] + Phosphate [cytosol] + Phosphatidylethanolamine (dihexadecanoyl, n-C16:0) [periplasm]
   Genes: LGAS_RS08530 [WP_003646661_1] or LGAS_RS03915 [WP_003647495_1] or LGAS_RS02595 [WP_021314908_1]

48. Phosphatidylethanolamine transport via ABC system (n-C16:1, periplasm)
   ATP [cytosol] + H2O [cytosol] + Phosphatidylethanolamine (dihexadec-9enoyl, n-C16:1) [cytosol] -> ADP [cytosol] + H+ [cytosol] + Phosphate [cytosol] + Phosphatidylethanolamine (dihexadec-9enoyl, n-C16:1) [periplasm]
   Genes: LGAS_RS08530 [WP_003646661_1] or LGAS_RS03915 [WP_003647495_1] or LGAS_RS02595 [WP_021314908_1]

49. Phosphatidylethanolamine transport via ABC system (n-C18:0, periplasm)
   ATP [cytosol] + H2O [cytosol] + Phosphatidylethanolamine (dioctadecanoyl, n-C18:0) [cytosol] -> ADP [cytosol] + H+ [cytosol] + Phosphate [cytosol] + Phosphatidylethanolamine (dioctadecanoyl, n-C18:0) [periplasm]
   Genes: LGAS_RS08530 [WP_003646661_1] or LGAS_RS03915 [WP_003647495_1] or LGAS_RS02595 [WP_021314908_1]

50. Phosphatidylethanolamine transport via ABC system (n-C18:1, periplasm)
   ATP [cytosol] + H2O [cytosol] + Phosphatidylethanolamine (dioctadec-11-enoyl, n-C18:1) [cytosol] -> ADP [cytosol] + H+ [cytosol] + Phosphate [cytosol] + Phosphatidylethanolamine (dioctadec-11-enoyl, n-C18:1) [periplasm]
   Genes: LGAS_RS08530 [WP_003646661_1] or LGAS_RS03915 [WP_003647495_1] or LGAS_RS02595 [WP_021314908_1]

51. Phosphatidylglycerophosphate transport via ABC system (n-C16:1, periplasm)
   ATP [cytosol] + H2O [cytosol] + Phosphatidylglycerophosphate (dihexadec-9-enoyl, n-C16:1) [cytosol] -> ADP [cytosol] + H+ [cytosol] + Phosphate [cytosol] + Phosphatidylglycerophosphate (dihexadec-9-enoyl, n-C16:1) [periplasm]
   Genes: LGAS_RS08530 [WP_003646661_1] or LGAS_RS03915 [WP_003647495_1] or LGAS_RS02595 [WP_021314908_1]

52. Phosphatidylglycerophosphate transport via ABC system (n-C18:0, periplasm)
   ATP [cytosol] + H2O [cytosol] + Phosphatidylglycerophosphate (dioctadecanoyl, n-C18:0) [cytosol] -> ADP [cytosol] + H+ [cytosol] + Phosphate [cytosol] + Phosphatidylglycerophosphate (dioctadecanoyl, n-C18:0) [periplasm]
   Genes: LGAS_RS08530 [WP_003646661_1] or LGAS_RS03915 [WP_003647495_1] or LGAS_RS02595 [WP_021314908_1]

53. Phosphatidylglycerophosphate transport via ABC system (n-C18:1, periplasm)
   ATP [cytosol] + H2O [cytosol] + Phosphatidylglycerophosphate (dioctadec-11-enoyl, n-C18:1) [cytosol] -> ADP [cytosol] + H+ [cytosol] + Phosphate [cytosol] + Phosphatidylglycerophosphate (dioctadec-11-enoyl, n-C18:1) [periplasm]
   Genes: LGAS_RS08530 [WP_003646661_1] or LGAS_RS03915 [WP_003647495_1] or LGAS_RS02595 [WP_021314908_1]

54. L-phenylalanine reversible transport via proton symport (periplasm)
   H+ [periplasm] + L-Phenylalanine [periplasm] <-> H+ [cytosol] + L-Phenylalanine [cytosol]
   Genes: LGAS_RS08340 [WP_003646746_1]

55. Putrescine transport via ABC system (periplasm), EC 3.6.3.31
   ATP [cytosol] + H2O [cytosol] + Putrescine [periplasm] -> ADP [cytosol] + H+ [cytosol] + Phosphate [cytosol] + Putrescine [cytosol]
   Genes: LGAS_RS04590 [WP_003647358_1]

56. Salmochelin S4 transport via ABC system periplasm
   ATP [cytosol] + H2O [cytosol] + Salmochelin-S4 [cytosol] -> ADP [cytosol] + H+ [cytosol] + Phosphate [cytosol] + Salmochelin-S4 [periplasm]
   Genes: LGAS_RS02015 [WP_003656553_1]

57. Sucrose transport via PEP:Pyr  (periplasm)
   Phosphoenolpyruvate [cytosol] + Sucrose [periplasm] -> Pyruvate [cytosol] + Sucrose 6-phosphate [cytosol]
   Genes: LGAS_RS01955 [WP_003656567_1]

58. L-tyrosine reversible transport via proton symport (periplasm)
   H+ [periplasm] + L-Tyrosine [periplasm] <-> H+ [cytosol] + L-Tyrosine [cytosol]
   Genes: LGAS_RS08340 [WP_003646746_1]

59. Glutathione export via ABC system (cytoplasm to periplasm)
   ATP [cytosol] + Reduced glutathione [cytosol] + H2O [cytosol] -> ADP [cytosol] + H+ [cytosol] + Phosphate [cytosol] + Reduced glutathione [periplasm]
   Genes: LGAS_RS03920 [WP_003647494_1] or (cydD [WP_003657391_1] and cydC [WP_011678998_1])

60. Reduced glutathione via ABC system (periplasm)
   ATP [cytosol] + H2O [cytosol] + Reduced glutathione [periplasm] -> ADP [cytosol] + Reduced glutathione [cytosol] + H+ [cytosol] + Phosphate [cytosol]